Pentose and glucuronate interconversions in Lactobacillus plantarum 16
Subsystem of AGORA2 Lactobacillus plantarum 16, a genome-scale metabolic model of Lactobacillus plantarum 16, version 2.01. It holds 14 reactions and 22 genes.
Reactions are grouped by the subsystem they have in other AGORA2 strains.

1. D-Arabinonate hydro-lyase (ABNTHL)
   D-Arabinonate ⇌ 2-Dehydro-3-deoxy-D-xylonate + H2O  (cytoplasm)
   Genes: WP_016526715.1 or WP_003646331.1

2. L-arabinitol:NADP oxidoreductase (ABTOXy), EC 1.1.1.21
   L-arabinitol + NADP+ ⇌ L-arabinose + H+ + NADPH  (cytoplasm)
   Genes: LP16_RS13310 or LP16_RS00970 or LP16_RS00605

3. L-arabinose isomerase (ARAI), EC 5.3.1.4
   L-arabinose ⇌ L-Ribulose  (cytoplasm)
   Genes: LP16_RS09475 or WP_015640662.1

4. 2-dehydro-3-deoxygluconokinase (DDGLK), EC 2.7.1.178, 2.7.1.45
   2-Dehydro-3-deoxy-D-gluconate + ATP → 2-Dehydro-3-deoxy-D-gluconate 6-phosphate + ADP + H+  (cytoplasm)
   Genes: LP16_RS00510

5. D ribose aldose ketose isomerase (DRIBI)
   D-ribose ⇌ D-ribulose  (cytoplasm)
   Genes: LP16_RS06385

6. GDP-L-galactose phosphorylase (GDPGALP)
   phosphate + GDP-L-galactose ⇌ D-galactopyranose 1-phosphate + GDP + H+  (cytoplasm)
   Genes: WP_003645014.1

7. ATP:D-galacturonate 1-phosphotransferase (GLRNTPT)
   ATP + D-Galacturonate ⇌ ADP + D-Galacturonate 1-phosphate  (cytoplasm)
   Genes: udk [WP_003640313.1]

8. D-Ribitol-5-phosphate:NAD+ 2-oxidoreductase (R5POR)
   NAD+ + D Ribitol 5 phosphate ⇌ 2 H+ + NADH + D-ribulose 5-phosphate(2-)  (cytoplasm)
   Genes: WP_003645041.1

9. D-Ribitol-5-phosphate:NADP+ 2-oxidoreductase (RPOR)
   NADP+ + D Ribitol 5 phosphate ⇌ 2 H+ + NADPH + D-ribulose 5-phosphate(2-)  (cytoplasm)
   Genes: WP_003645041.1

10. L-ribulose-5-phosphate 3-epimerase (RB5PE)
   L-Ribulose 5-phosphate ⇌ L-Xylulose 5-phosphate  (cytoplasm)
   Genes: 1327988.3.1282_38.peg

11. Rhamnulose-1-phosphate aldolase (xylulose-1-phosphate) (RMPA2), EC 4.1.2.19
   L-Xylulose 1-phosphate → Dihydroxyacetone phosphate + glycolaldehyde  (cytoplasm)
   Genes: LP16_RS10530 or LP16_RS13880

12. UDP galactose:undecaprenyl-phosphate galactose phosphotransferase (UCPGPT)
   Undecaprenyl phosphate + UDP-D-galactose(2-) ⇌ alpha-D-Galactosyl-diphosphoundecaprenol + UMP  (cytoplasm)
   Genes: LP16_RS15350 or LP16_RS08195 or LP16_RS15330

13. UDPglucoseNAD+ oxidoreductase (UDPGDr), EC 1.1.1.22
   H2O + 2 NAD+ + UDPglucose ⇌ 3 H+ + 2 NADH + UDP-D-glucuronate  (cytoplasm)
   Genes: WP_016526609.1 or LP16_RS15400

14. xylose isomerase (XYLI1), EC 5.3.1.5
   aldehydo-D-xylose ⇌ D-xylulose  (cytoplasm)
   Genes: LP16_RS10015 or C7M33_RS01700 [WP_003642759.1]